AGORA2 Staphylococcus aureus M0364: Methionine and cysteine metabolism
Organism: Staphylococcus aureus M0364
19 reactions and 20 genes.

1. Methyltransferase (5MTHCYST), EC 2.1.1.-
   5 Methyltetrahydropteroyltri L glutamate + S-Adenosyl-L-homocysteine + H+ <-> S-Adenosyl-L-methionine + Tetrahydropteroyltri L glutamate  (cytosol)
   Genes: SYU_RS05555

2. S-adenosylhomocysteine nucleosidase reversible (AHCYSNS_r), EC 3.2.2.9
   S-Adenosyl-L-homocysteine + H2O <-> Adenine + S-Ribosyl-L-homocysteine  (cytosol)
   Genes: SYU_RS11520 and SYU_RS11520

3. S-ribosylhomocysteine cleavage enzyme (RHCCE), EC 4.4.1.21
   S-Ribosyl-L-homocysteine -> 4,5-dihydroxy-2,3-pentanedione + L-homocysteine  (cytosol)
   Genes: SYU_RS14420

4. Cystathionine Beta-Synthase (CYSTS), EC 4.2.1.22
   L-homocysteine + L-serine -> L-cystathionine + H2O  (cytosol)
   Genes: 1157026.3.384_8.peg or 1157026.3.440_5.peg

5. Cystathionine G-Lyase (CYSTGL), EC 4.4.1.1
   L-cystathionine + H2O -> 2-Oxobutanoate + L-cysteine + Ammonium  (cytosol)
   Genes: SYU_RS05935

6. O-succinylhomoserine lyase (elimination), reversible (SHSL4r), EC 4.2.99.9
   H2O + O-Succinyl-L-homoserine <-> 2-Oxobutanoate + H+ + Ammonium + Succinate  (cytosol)
   Genes: SYU_RS05570

7. O-succinylhomoserine lyase reversible (SHSL1r), EC 4.2.99.9
   L-cysteine + O-Succinyl-L-homoserine <-> L-cystathionine + H+ + Succinate  (cytosol)
   Genes: SYU_RS05570

8. cystathionine b-lyase (CYSTL), EC 4.4.1.8
   L-cystathionine + H2O -> L-homocysteine + Ammonium + Pyruvate  (cytosol)
   Genes: SYU_RS05565

9. Methionine Synthase (METS), EC 2.1.1.13
   5-Methyltetrahydrofolate + L-homocysteine -> H+ + L-methionine + 5,6,7,8-Tetrahydrofolate  (cytosol)

10. Methionine Adenosyltransferase (METAT), EC 2.5.1.6
   ATP + H2O + L-methionine -> S-Adenosyl-L-methionine + phosphate + Diphosphate  (cytosol)
   Genes: SYU_RS12430

11. L-methionine-S-oxide reductase, reversible (METSOXR1r), EC 1.8.4.13, 1.8.4.14
   L-Methionine Sulfoxide + Reduced thioredoxin <-> H2O + L-methionine + Oxidized thioredoxin  (cytosol)
   Genes: SYU_RS16990 or SYU_RS10675

12. cysteine synthase (Thiosulfate) (CYSS3r), EC 2.5.1.47
   O-Acetyl-L-serine + Reduced thioredoxin + thiosulfate(2-) <-> Acetate + L-cysteine + H+ + Sulfite + Oxidized thioredoxin  (cytosol)
   Genes: SYU_RS04380 or SYU_RS06205

13. Cysteine Desulfhydrase (CYSDS), EC 4.4.1.1
   L-cysteine + H2O -> Hydrogen sulfide + Ammonium + Pyruvate  (cytosol)
   Genes: SYU_RS05935 or SYU_RS05565

14. cysteine synthase (CYSS), EC 2.5.1.47
   O-Acetyl-L-serine + Hydrogen sulfide -> Acetate + L-cysteine + H+  (cytosol)
   Genes: 1157026.3.384_8.peg or 1157026.3.440_5.peg

15. O-Acetyl-L-homoserine succinate-lyase (adding cysteine) (METB1), EC 2.5.1.48
   O-Acetyl-L-homoserine + L-cysteine -> Acetate + L-cystathionine + H+  (cytosol)
   Genes: 1157026.3.310.peg

16. 5 methyltetrahydropteroyltriglutamate homocysteine S methyltransferase (MTHPTGHM), EC 2.1.1.14
   5 Methyltetrahydropteroyltri L glutamate + L-homocysteine -> L-methionine + Tetrahydropteroyltri L glutamate  (cytosol)
   Genes: 1157026.3.307_18.peg

17. homoserine O-trans-acetylase (HSERTA), EC 2.3.1.31
   Acetyl-CoA + L-homoserine <-> O-Acetyl-L-homoserine + CoA  (cytosol)
   Genes: 1157026.3.2646.peg

18. Serine acetyltransferase (EC 2.3.1.30) (SERATi)
   Acetyl-CoA + L-serine -> O-Acetyl-L-serine + CoA  (cytosol)
   Genes: 1157026.3.1303_3.peg or 1157026.3.458_1.peg

19. L-Serine Ammonia-Lyase Ec:4.3.1.17 (r0060)
   L-serine -> Ammonium + Pyruvate  (cytosol)
   Genes: SYU_RS16345 and SYU_RS16340

Genes: SYU_RS05555, SYU_RS11520, SYU_RS05935, SYU_RS05565, 1157026.3.384_8.peg, 1157026.3.440_5.peg, SYU_RS04380, SYU_RS06205, 1157026.3.2646.peg, SYU_RS12430, 1157026.3.310.peg, SYU_RS16990, SYU_RS10675, 1157026.3.307_18.peg, SYU_RS14420, 1157026.3.1303_3.peg, 1157026.3.458_1.peg, SYU_RS05570, SYU_RS16345, SYU_RS16340